AGORA2 Campylobacter jejuni str NCCP No 15742: Tryptophan metabolism
Organism: Campylobacter jejuni str NCCP No 15742
13 reactions and 17 genes.

reaction | equation | compartment | EC | gene rule | PMID
AMCOXO: 2-Aminomuconate Reductase | 2-aminomuconate(2-) + Water + proton + Nicotinamide adenine dinucleotide phosphate - reduced -> 2-oxoadipate(2-) + Nicotinamide adenine dinucleotide phosphate + Ammonium | cytosol | 1.5.1.- | WP_020247125.1 | -
ANS: anthranilate synthase | chorismate + L-glutamine -> anthranilate + L-glutamate + proton + Pyruvate | cytosol | 4.1.3.27 | 1293289.3.333_1.peg or 1293289.3.334_2_5.peg | -
ANPRT: anthranilate phosphoribosyltransferase | anthranilate + 5-Phospho-alpha-D-ribose 1-diphosphate -> Diphosphate + N-(5-Phospho-D-ribosyl)anthranilate | cytosol | 2.4.2.18 | 1293289.3.334_2_5.peg | -
PRAI: phosphoribosylanthranilate isomerase | N-(5-Phospho-D-ribosyl)anthranilate <-> 1-(2-Carboxyphenylamino)-1-deoxy-D-ribulose 5-phosphate | cytosol | 5.3.1.24 | 1293289.3.335_6.peg | -
IGPS: indole-3-glycerol-phosphate synthase | 1-(2-Carboxyphenylamino)-1-deoxy-D-ribulose 5-phosphate + proton -> C-(3-Indolyl)-glycerol 3-phosphate + Carbon dioxide + Water | cytosol | 4.1.1.48 | 1293289.3.483_9.peg | -
TRPS1: tryptophan synthase (indoleglycerol phosphate) | C-(3-Indolyl)-glycerol 3-phosphate + L-serine -> Glyceraldehyde 3-phosphate + Water + L-tryptophan | cytosol | 4.2.1.20 | 1293289.3.336_11.peg or 1293289.3.337_10.peg | -
TRPS3r: (1S,2R)-1-C-(indol-3-yl)glycerol 3-phosphate | C-(3-Indolyl)-glycerol 3-phosphate <-> Glyceraldehyde 3-phosphate + Indole | cytosol | 4.2.1.20 | (H463_RS0101680 and H463_RS0101675) or H463_RS0104935 | -
TRPS2: tryptophan synthase (indole) | Indole + L-serine -> Water + L-tryptophan | cytosol | 4.2.1.122, 4.2.1.20 | (H463_RS0101675 and H463_RS0101680) or H463_RS0104935 | -
ANS2: anthranilate synthase 2 | chorismate + Ammonium -> anthranilate + Water + proton + Pyruvate | cytosol | 4.1.3.27 | H463_RS0101660 and H463_RS0101665 | -
FEDHPNTOR: 5-(2-Formylethyl)-4,6-dihydroxypicolinate: NADP+ Oxidoreductase | 5-(beta-Formylethyl)-4,6-dihydroxypicolinate + Water + Nicotinamide adenine dinucleotide phosphate <-> 5-(beta-Carboxyethyl)-4,6-dihydroxypicolinate + 2 proton + Nicotinamide adenine dinucleotide phosphate - reduced | cytosol | - | WP_020247012.1 or H463_RS0105080 | -
FEDHPOR: 5-(2-Formylethyl)-4,6-dihydroxypicolinate: NAD+ Oxidoreductase | 5-(beta-Formylethyl)-4,6-dihydroxypicolinate + Water + Nicotinamide adenine dinucleotide <-> 5-(beta-Carboxyethyl)-4,6-dihydroxypicolinate + 2 proton + Nicotinamide adenine dinucleotide - reduced | cytosol | - | WP_020247012.1 or H463_RS0105080 | -
HMR_4227: Catalase | 2 3-hydroxyanthranilate + 4 O2 -> Cinnavalininate + 2 Hydrogen peroxide + 4 proton + 2 superoxide | cytosol | 1.11.1.6 | WP_020247106.1 or H463_RS0106820 | -
PCLAD: Picolinic Acid Decarboxylase | cis,cis-2-amino-3-(3-oxoprop-1-enyl)but-2-enedioate + proton -> 2-aminomuconate 6-semialdehyde(1-) + Carbon dioxide | cytosol | 4.1.1.45 | WP_002859572.1 | -